One subsystem of GCF_000154205.1_ASM15420v1_genomic (zimmmermann-kogadeeva-group/GEMsembler), a genome-scale metabolic model of an organism or community that the file does not name: 4 reactions and 2 genes.

1. L-phenylalanine ammonia-lyase (trans-cinnamate-forming), EC 4.3.1.23, 4.3.1.25
   L-Phenylalanine → NH3 + (E)-Cinnamate  (cytosol)
   Genes: NZ_DS362238.1_25397_23910

2. L-tyrosine ammonia-lyase (trans-p-hydroxycinnamate-forming), EC 4.3.1.23, 4.3.1.25
   L-Tyrosine → NH3 + 4-Coumarate  (cytosol)
   Genes: NZ_DS362238.1_25397_23910

3. S-Adenosyl-L-methionine:caffeoyl-CoA 3-O-methyltransferase, EC 2.1.1.104
   S-Adenosyl-L-methionine + Caffeoyl-CoA ⇌ H+ + S-Adenosyl-homocysteine + Feruloyl-CoA  (cytosol)
   Genes: NZ_DS362248.1_324423_323806

4. S-adenosyl-L-methionine:caffeoyl-CoA 3-O-methyltransferase, EC 2.1.1.104
   S-Adenosyl-L-methionine + 5-Hydroxyferuloyl-CoA ⇌ 2 H+ + S-Adenosyl-homocysteine + Sinapoyl-CoA  (cytosol)
   Genes: NZ_DS362248.1_324423_323806

Genes: NZ_DS362238.1_25397_23910, NZ_DS362248.1_324423_323806

Subsystem: coumarins biosynthesis (engineered)